Path2Models BMID000000142238: genome-scale metabolic model of Chlamydia psittaci 08DC60
Generated automatically from KEGG and MetaCyc with the SuBliMinaL Toolbox for the Path2Models project (PMID 24180668). The file also holds 484 placeholder transport steps without genes, one for each metabolite, which are not listed.

The model has 380 reactions, 912 metabolites and 206 genes. Metabolites by compartment: intracellular 441, extracellular 438, biomass 33.
The model assigns no subsystems; reactions are grouped by the KEGG pathway of their KEGG reaction, so a group may be only a fragment of its pathway. Arrows are two-way because the pipeline did not curate directions.

Subsystems (reactions, genes):
- Purine metabolism: 42, 30
- Fatty acid biosynthesis: 42, 10
- Pyrimidine metabolism: 31, 25
- Glycolysis / Gluconeogenesis: 22, 19
- Aminoacyl-tRNA biosynthesis: 22, 23
- Citrate cycle (TCA cycle): 18, 16
- Pyruvate metabolism: 18, 20
- Carbon fixation in photosynthetic organisms: 15, 10
- Biotin metabolism: 15, 10
- Pentose phosphate pathway: 14, 10
- Valine, leucine and isoleucine degradation: 14, 9
- One carbon pool by folate: 14, 5
- Terpenoid backbone biosynthesis: 14, 9
- Porphyrin and chlorophyll metabolism: 13, 11
- Methane metabolism: 12, 12
- Carbon fixation pathways in prokaryotes: 12, 21
- Peptidoglycan biosynthesis: 11, 7
- Amino sugar and nucleotide sugar metabolism: 10, 8
- Reactions with no subsystem: 10, 15
- Lipopolysaccharide biosynthesis: 10, 9
- Folate biosynthesis: 10, 3
- Lysine biosynthesis: 9, 8
- Glycerophospholipid metabolism: 9, 10
- Phenylalanine, tyrosine and tryptophan biosynthesis: 9, 6
- Riboflavin metabolism: 9, 5
- Glycine, serine and threonine metabolism: 8, 6
- Starch and sucrose metabolism: 8, 7
- Ubiquinone and other terpenoid-quinone biosynthesis: 8, 3
- Fructose and mannose metabolism: 7, 5
- Valine, leucine and isoleucine biosynthesis: 7, 1
- Biosynthesis of unsaturated fatty acids: 5, 4
- Selenocompound metabolism: 5, 3
- Sulfur metabolism: 5, 2
- Glyoxylate and dicarboxylate metabolism: 4, 3
- Glutathione metabolism: 4, 3
- Thiamine metabolism: 4, 6
- Lipoic acid metabolism: 4, 3
- Galactose metabolism: 4, 1
- Propanoate metabolism: 3, 6
- Pantothenate and CoA biosynthesis: 3, 3
- Glucosinolate biosynthesis: 3, 1
- Butanoate metabolism: 3, 7
- Cysteine and methionine metabolism: 2, 2
- Lysine degradation: 2, 3
- Glycerolipid metabolism: 2, 4
- Nicotinate and nicotinamide metabolism: 2, 1
- Inositol phosphate metabolism: 1, 1
- Pentose and glucuronate interconversions: 1, 1
- Cyanoamino acid metabolism: 1, 1
- Alanine, aspartate and glutamate metabolism: 1, 1
- D-Glutamine and D-glutamate metabolism: 1, 1
- Tetracycline biosynthesis: 1, 4
- Aflatoxin biosynthesis: 1, 4
- Zeatin biosynthesis: 1, 1
- Biosynthesis of ansamycins: 1, 1
- Toluene degradation: 1, 1

Biomass reaction BIOMASS_REACTION: glycine + L-tyrosine zwitterion + L-aspartate(1-) + L-lysinium(1+) + L-threonine zwitterion + L-isoleucine zwitterion + L-leucine zwitterion + L-valine zwitterion + L-argininium(1+) + L-asparagine zwitterion + glutamate(1-) + L-glutamine zwitterion + L-proline + L-histidine zwitterion + L-alanine zwitterion + L-serine + L-cysteine zwitterion + L-methionine zwitterion + L-phenylalanine + L-tryptophan zwitterion + AMP + GMP(3-) + CMP + UMP(2-) + dAMP + dGMP(2-) + dCMP(2-) + dTMP + glycogen + ATP => ADP + phosphate + biomass